One subsystem of Model Exported from COBRA Toolbox (LucianaMartins26/DielModels), a genome-scale metabolic model of Arabidopsis thaliana: 3 reactions and 4 genes.

1. glycosyl hydrolase family 20 protein, EC 3.2.1.52
   Globoside Day + H2O_c Day ⇌ Globotriaosylceramide Day + N-Acetyl-D-galactosamine Day  (unknownCompartment3 Day)
   Genes: HEXO2 [AT1G05590] or HEXO1 [AT3G55260]

2. alpha-galactosidase, putative / melibiase, putative / alpha-D-galactoside galactohydrolase, putative, EC 3.2.1.22
   Globotriaosylceramide Day + H2O_c Day ⇌ Lactosylceramide Day + alpha-D-Galactose Day  (unknownCompartment3 Day)
   Genes: AT3G56310

3. galactoside 2-alpha-L-fucosyltransferase / xyloglucan alpha-(1,2)-fucosyltransferase (FUT1) (FT1), EC 2.4.1.69
   GDP-L-fucose Day + Galactosylgloboside Day ⇌ GDP Day + Globo-H Day  (unknownCompartment3 Day)
   Genes: FT1 [AT2G03220]

Genes: AT3G56310, HEXO2, HEXO1, FT1

Subsystem: Glycosphingolipid biosynthesis - globoseries